One subsystem of Path2Models BMID000000142130, a genome-scale metabolic model of Chlamydia trachomatis Ia/SotonIa1: 1 reaction and 2 genes.
The model assigns no subsystems; reactions are grouped by the KEGG pathway of their KEGG reaction, so a group may be only a fragment of its pathway. Arrows are two-way because the pipeline did not curate directions.

- indole + D-glyceraldehyde 3-phosphate <-> (1S,2R)-1-C-(indol-3-yl)glycerol 3-phosphate(2-) in the intracellular. (1S,2R)-1-C-(indol-3-yl)glycerol 3-phosphate D-glyceraldehyde-3-phosphate-lyase (EC 4.1.2.8, 4.2.1.20), encoded by SOTONIA1_00175 or MetaCyc_GJU4_176_MONOMER.

Subsystem: Benzoxazinoid biosynthesis